Cofactor and Prosthetic Group Biosynthesis in Pseudoalteromonas rubra
Subsystem of KBase model GCF_001482385.1, a genome-scale metabolic model of Pseudoalteromonas rubra. It holds 5 reactions and 6 genes.
The model file names no subsystems; reactions are grouped by the subsystem or pathway that their identifiers have in BiGG, VMH, KEGG or MetaCyc, so a group may be only a fragment of its pathway.

reaction | equation | compartment | EC | gene rule | PMID
rxn08180_c0: Biotin synthase | S-Adenosyl-L-methionine + S + Dethiobiotin -> L-Methionine + H+ + BIOT + 5'-Deoxyadenosine | cytosol | 2.8.1.6 | AT705_RS03220 | -
rxn05293_c0: 2C-methyl-D-erythritol 2,4 cyclodiphosphate dehydratase | NADH + H+ + 2-C-methyl-D-erythritol2-4-cyclodiphosphate -> H2O + NAD + 1-Hydroxy-2-methyl-2-butenyl 4-diphosphate | cytosol | - | AT705_RS08865 | -
rxn09310_c0: thiazole phosphate synthesis | ATP + L-Tyrosine + L-Cysteine + 1-deoxy-D-xylulose5-phosphate -> H2O + CO2 + PPi + AMP + L-Alanine + 2 H+ + 4-Methyl-5--2-phosphoethyl-thiazole + 4-Hydroxy-benzylalcohol | cytosol | - | AT705_RS00305 and AT705_RS13230 and AT705_RS12400 and AT705_RS13240 | -
rxn10094_c0: S-adenosylmethione:2-demethylmenaquinone methyltransferase | S-Adenosyl-L-methionine + 2-Demethylmenaquinone 8 -> S-Adenosyl-homocysteine + H+ + Menaquinone 8 | cytosol | - | - | -
rxn08131_c0: 4-amino-2-methyl-5-phosphomethylpyrimidine synthetase | H2O + NAD + AIR -> NADH + 2 Formate + 4 H+ + 4-Amino-5-phosphomethyl-2-methylpyrimidine | cytosol | - | - | -

Genes: AT705_RS03220, AT705_RS08865, AT705_RS00305, AT705_RS13230, AT705_RS12400, AT705_RS13240